One subsystem of metabolic-reactions (AgileBioFoundry/synelcyc), a genome-scale metabolic model of an organism or community that the file does not name: 3 reactions.
The model file names no subsystems; reactions are grouped by the subsystem or pathway that their identifiers have in BiGG, VMH, KEGG or MetaCyc, so a group may be only a fragment of its pathway.

1. 2-Hydroxybutane-1,2,4-tricarboxylate 2-oxoglutarate-lyase, EC 2.3.3.14
   2-oxoglutarate + H2O + acetyl-CoA ⇌ H+ + (2R)-homocitrate + CoA  (CCO-CYTOSOL)

2. 2-Hydroxybutane-1,2,4-tricarboxylate hydro-lyase
   (2R)-homocitrate → cis-homoaconitate + H2O  (CCO-CYTOSOL)

3. (1R,2S)-1-hydroxybutane-1,2,4-tricarboxylate:NAD+ oxidoreductase, EC 1.1.1.286, 1.1.1.87
   (1R,2S)-homoisocitrate + NAD+ ⇌ 2-oxoadipate + CO2 + NADH  (CCO-CYTOSOL)

Subsystem: L-lysine biosynthesis IV